One subsystem of Path2Models BMID000000141205, a genome-scale metabolic model of Sulfolobus islandicus (strain L.S.2.15 / Lassen #1): 34 reactions and 96 genes.
The model assigns no subsystems; reactions are grouped by the KEGG pathway of their KEGG reaction, so a group may be only a fragment of its pathway. Arrows are two-way because the pipeline did not curate directions.

1. Acetyl-CoA:acetyl-CoA C-acetyltransferase, EC 2.3.1.16, 2.3.1.9
   CoA + acetoacetyl-CoA(4-) <-> 2 acetyl-CoA(4-)  (intracellular)
   Genes: LS215_RS00990 [LS215_0204] or LS215_RS01555 [LS215_0316] or LS215_RS03870 [LS215_0791] or LS215_RS04630 [LS215_0943] or LS215_RS04635 [LS215_0944] or LS215_RS12990 [LS215_2607] or LS215_RS14205 [LS215_2849]
   KEGG R00238

2. acetyl-CoA:enzyme N6-(dihydrolipoyl)lysine S-acetyltransferase, EC 2.3.1.12
   dihydrolipoylprotein + acetyl-CoA(4-) <-> CoA + [Dihydrolipoyllysine-residue acetyltransferase] S-acetyldihydrolipoyllysine  (intracellular)
   Genes: LS215_RS03780 [LS215_0774] or LS215_RS03790 [LS215_0776] or LS215_RS03795 [LS215_0777] or LS215_RS03800 [LS215_0778] or LS215_RS05915 [LS215_1202] or LS215_RS13470 [LS215_2701] or LS215_RS13475 [LS215_2702] or LS215_RS14515 [LS215_2910] or LS215_RS01805 [LS215_0368] or LS215_RS01810 [LS215_0369] or LS215_RS01815 [LS215_0370] or LS215_RS01945 [LS215_0395] or LS215_RS01950 [LS215_0396] or LS215_RS01955 [LS215_0397] or LS215_RS01960 [LS215_0398] or LS215_RS13590 [LS215_2725] or LS215_RS13595 [LS215_2726] or LS215_RS13600 [LS215_2727] or porB [LS215_2728]
   KEGG R02569

3. R03270, EC 1.2.4.1
   H(+) + [Dihydrolipoyllysine-residue acetyltransferase] S-acetyldihydrolipoyllysine + Thiamine diphosphate <-> 2-Hydroxyethyl-ThPP + Enzyme N6-(lipoyl)lysine  (intracellular)
   Genes: LS215_RS03790 [LS215_0776] or LS215_RS03795 [LS215_0777] or LS215_RS13470 [LS215_2701] or LS215_RS13475 [LS215_2702] or LS215_RS03780 [LS215_0774] or LS215_RS03800 [LS215_0778] or LS215_RS05915 [LS215_1202] or LS215_RS14515 [LS215_2910] or LS215_RS01805 [LS215_0368] or LS215_RS01810 [LS215_0369] or LS215_RS01815 [LS215_0370] or LS215_RS01945 [LS215_0395] or LS215_RS01950 [LS215_0396] or LS215_RS01955 [LS215_0397] or LS215_RS01960 [LS215_0398] or LS215_RS13590 [LS215_2725] or LS215_RS13595 [LS215_2726] or LS215_RS13600 [LS215_2727] or porB [LS215_2728]
   KEGG R03270

4. pyruvate:thiamin diphosphate acetaldehydetransferase (decarboxylating), EC 1.2.4.1, 2.2.1.6, 4.1.1.1
   H(+) + H(+) + pyruvate + Thiamine diphosphate <-> CO(2) + 2-Hydroxyethyl-ThPP  (intracellular)
   Genes: LS215_RS03790 [LS215_0776] or LS215_RS03795 [LS215_0777] or LS215_RS13470 [LS215_2701] or LS215_RS13475 [LS215_2702] or LS215_RS02105 [LS215_0427] or LS215_RS08240 [LS215_1661] or LS215_RS11560 [LS215_2313] or LS215_RS03780 [LS215_0774] or LS215_RS03800 [LS215_0778] or LS215_RS05915 [LS215_1202] or LS215_RS14515 [LS215_2910] or LS215_RS01805 [LS215_0368] or LS215_RS01810 [LS215_0369] or LS215_RS01815 [LS215_0370] or LS215_RS01945 [LS215_0395] or LS215_RS01950 [LS215_0396] or LS215_RS01955 [LS215_0397] or LS215_RS01960 [LS215_0398] or LS215_RS13590 [LS215_2725] or LS215_RS13595 [LS215_2726] or LS215_RS13600 [LS215_2727] or porB [LS215_2728] or MetaCyc_GHOW_800_MONOMER or MetaCyc_GHOW_801_MONOMER or MetaCyc_GHOW_2803_MONOMER or MetaCyc_GHOW_2804_MONOMER
   KEGG R00014

5. GTP:oxaloacetate carboxy-lyase (adding GTP;phosphoenolpyruvate-forming), EC 4.1.1.32
   H(+) + oxaloacetate + GTP <-> CO(2) + GDP(2-) + phosphoenolpyruvate  (intracellular)
   Genes: LS215_RS02135 [LS215_0433] or ppcA [LS215_0069] or MetaCyc_GHOW_69_MONOMER or MetaCyc_GHOW_442_MONOMER
   KEGG R00431

6. ITP:oxaloacetate carboxy-lyase (adding ITP; phosphoenolpyruvate-forming), EC 4.1.1.32, 4.1.1.49
   H(+) + CO(2) + phosphoenolpyruvate + IDP <-> ITP(3-) + oxaloacetate  (intracellular)
   Genes: LS215_RS02135 [LS215_0433] or ppcA [LS215_0069]
   KEGG R00726

7. (S)-malate:NAD+ oxidoreductase, EC 1.1.1.299, 1.1.1.37, 1.1.1.38
   H(+) + NADH(2-) + oxaloacetate <-> NAD(+) + (S)-malate  (intracellular)
   Genes: LS215_RS14425 [LS215_2892] or MetaCyc_GHOW_996_MONOMER or MetaCyc_GHOW_1753_MONOMER or MetaCyc_GHOW_2393_MONOMER or MetaCyc_GHOW_2412_MONOMER or MetaCyc_GHOW_2460_MONOMER or MetaCyc_GHOW_2996_MONOMER or MetaCyc_GHOW_2999_MONOMER
   KEGG R00342

8. (S)-malate hydro-lyase (fumarate-forming), EC 4.2.1.2
   H2O + fumarate(2-) <-> (S)-malate  (intracellular)
   Genes: LS215_RS06115 [LS215_1243] or MetaCyc_GHOW_1279_MONOMER
   KEGG R01082

9. (S)-malate:NAD+ oxidoreductase (decarboxylating), EC 1.1.1.38, 1.1.1.39, 1.1.1.40, 4.1.1.3
   NAD(+) + (S)-malate <-> NADH(2-) + CO(2) + pyruvate  (intracellular)
   Genes: LS215_RS13010 [LS215_2611] or MetaCyc_GHOW_2711_MONOMER
   KEGG R00214

10. pyruvate:ferredoxin 2-oxidoreductase (CoA-acetylating), EC 1.2.7.-, 1.2.7.1
   H(+) + CO(2) + reduced ferredoxin + acetyl-CoA(4-) <-> CoA + oxidized ferredoxin + pyruvate  (intracellular)
   Genes: LS215_RS01805 [LS215_0368] or LS215_RS01810 [LS215_0369] or LS215_RS01815 [LS215_0370] or LS215_RS01945 [LS215_0395] or LS215_RS01950 [LS215_0396] or LS215_RS01955 [LS215_0397] or LS215_RS01960 [LS215_0398] or LS215_RS13590 [LS215_2725] or LS215_RS13595 [LS215_2726] or LS215_RS13600 [LS215_2727] or porB [LS215_2728] or LS215_RS03780 [LS215_0774] or LS215_RS03790 [LS215_0776] or LS215_RS03795 [LS215_0777] or LS215_RS03800 [LS215_0778] or LS215_RS05915 [LS215_1202] or LS215_RS13470 [LS215_2701] or LS215_RS13475 [LS215_2702] or LS215_RS14515 [LS215_2910] or MetaCyc_GHOW_377_MONOMER or MetaCyc_GHOW_406_MONOMER or MetaCyc_GHOW_2828_MONOMER or MetaCyc_GHOW_375_MONOMER or MetaCyc_GHOW_376_MONOMER or MetaCyc_GHOW_404_MONOMER or MetaCyc_GHOW_405_MONOMER or MetaCyc_GHOW_407_MONOMER or MetaCyc_GHOW_2827_MONOMER or MetaCyc_GHOW_2829_MONOMER or MetaCyc_GHOW_2830_MONOMER
   KEGG R01196

11. ATP:pyruvate 2-O-phosphotransferase, EC 2.7.1.40
   pyruvate + ATP <-> H(+) + ADP + phosphoenolpyruvate  (intracellular)
   Genes: pyk [LS215_1329] or ndk [LS215_2017] or ppsA [LS215_1423] or MetaCyc_GHOW_1371_MONOMER
   KEGG R00200

12. phosphate:oxaloacetate carboxy-lyase (adding phosphate;phosphoenolpyruvate-forming), EC 4.1.1.31
   H(+) + oxaloacetate + phosphate <-> CO(2) + H2O + phosphoenolpyruvate  (intracellular)
   Genes: ppcA [LS215_0069] or LS215_RS02135 [LS215_0433]
   KEGG R00345

13. pyruvate:ubiquinone oxidoreductase, EC 1.2.5.1
   H2O + pyruvate + Ubiquinone <-> CO(2) + acetate + Ubiquinol  (intracellular)
   Genes: LS215_RS06420 [LS215_1303]
   KEGG R03145

14. Acetaldehyde:NAD+ oxidoreductase, EC 1.17.1.4, 1.2.1.18, 1.2.1.19, 1.2.1.21, 1.2.1.22, 1.2.1.24, 1.2.1.28, 1.2.1.3, 1.2.1.31, 1.2.1.32, 1.2.1.36, 1.2.1.39, 1.2.1.41, 1.2.1.46, 1.2.1.47, 1.2.1.48, 1.2.1.5, 1.2.1.69, 1.2.1.8, 1.5.1.12
   H2O + acetaldehyde + NAD(+) <-> 2 H(+) + NADH(2-) + acetate  (intracellular)
   Genes: aldhT [LS215_2413]
   KEGG R00710

15. ATP:acetate adenylyltransferase, EC 6.2.1.1
   H(+) + acetate + ATP <-> diphosphate(3-) + acetyl AMP  (intracellular)
   Genes: LS215_RS00160 [LS215_0033] or LS215_RS03685 [LS215_0753] or LS215_RS03925 [LS215_0802] or LS215_RS04535 [LS215_0923] or LS215_RS04620 [LS215_0941] or LS215_RS04870 [LS215_0991] or LS215_RS04915 [LS215_1000] or acs [LS215_2617]
   KEGG R00316

16. acetyl adenylate:CoA acetyltransferase, EC 6.2.1.1
   H(+) + AMP + acetyl-CoA(4-) <-> CoA + acetyl AMP  (intracellular)
   Genes: LS215_RS00160 [LS215_0033] or LS215_RS03685 [LS215_0753] or LS215_RS03925 [LS215_0802] or LS215_RS04535 [LS215_0923] or LS215_RS04620 [LS215_0941] or LS215_RS04870 [LS215_0991] or LS215_RS04915 [LS215_1000] or acs [LS215_2617]
   KEGG R00236

17. diphosphate:oxaloacetate carboxy-lyase (transphosphorylating;phosphoenolpyruvate-forming), EC 4.1.1.38
   CO(2) + phosphoenolpyruvate + phosphate <-> diphosphate(3-) + oxaloacetate  (intracellular)
   Genes: MetaCyc_GHOW_69_MONOMER
   KEGG R00346

18. ATP:oxaloacetate carboxy-lyase (transphosphorylating;phosphoenolpyruvate-forming), EC 4.1.1.49
   CO(2) + ADP + phosphoenolpyruvate <-> ATP + oxaloacetate  (intracellular)
   Genes: ppcA [LS215_0069] or LS215_RS02135 [LS215_0433] or MetaCyc_GHOW_69_MONOMER
   KEGG R00341

19. (S)-malate:NADP+ oxidoreductase, EC 1.1.1.299, 1.1.1.82
   H(+) + oxaloacetate + NADPH <-> NADP(+) + (S)-malate  (intracellular)
   Genes: LS215_RS14425 [LS215_2892] or MetaCyc_GHOW_2846_MONOMER
   KEGG R00343

20. acetyl-CoA:glyoxylate C-acetyltransferase (thioester-hydrolysing, carboxymethyl-forming), EC 2.3.3.9, 4.1.3.2
   H2O + acetyl-CoA(4-) + glyoxylate <-> H(+) + CoA + (S)-malate  (intracellular)
   Genes: LS215_RS04925 [LS215_1003] or MetaCyc_GHOW_1034_MONOMER
   KEGG R00472

21. (S)-Malate:NADP+ oxidoreductase(oxaloacetate-decarboxylating), EC 1.1.1.38, 1.1.1.39, 1.1.1.40, 4.1.1.3
   CO(2) + pyruvate + NADPH <-> NADP(+) + (S)-malate  (intracellular)
   Genes: MetaCyc_GHOW_2711_MONOMER
   KEGG R00216

22. Acetaldehyde:NADP+ oxidoreductase, EC 1.2.1.3, 1.2.1.4, 1.2.1.5
   H2O + NADP(+) + acetaldehyde <-> 2 H(+) + acetate + NADPH  (intracellular)
   Genes: aldhT [LS215_2413]
   KEGG R00711

23. Acetyl phosphate phosphohydrolase, EC 3.6.1.7
   H2O + acetyl phosphate(2-) <-> H(+) + acetate + phosphate  (intracellular)
   Genes: LS215_RS07010 [LS215_1420]
   KEGG R00317

24. Acetate:CoA ligase (ADP-forming), EC 6.2.1.13
   CoA + acetate + ATP <-> acetyl-CoA(4-) + ADP + phosphate  (intracellular)
   Genes: LS215_RS00160 [LS215_0033] or LS215_RS03685 [LS215_0753] or LS215_RS03925 [LS215_0802] or LS215_RS04535 [LS215_0923] or LS215_RS04620 [LS215_0941] or LS215_RS04870 [LS215_0991] or LS215_RS04915 [LS215_1000] or acs [LS215_2617] or MetaCyc_GHOW_913_MONOMER
   KEGG R00229

25. acetyl-CoA:3-methyl-2-oxobutanoate C-acetyltransferase (thioester-hydrolysing, carboxymethyl-forming), EC 2.3.3.13, 4.1.3.12
   H2O + acetyl-CoA(4-) + 3-methyl-2-oxobutanoate <-> H(+) + CoA + (2S)-2-isopropylmalate(2-)  (intracellular)
   Genes: lysS [LS215_1332] or cimA [LS215_2164] or MetaCyc_GHOW_1375_MONOMER or MetaCyc_GHOW_2252_MONOMER
   KEGG R01213

26. Acetyl-CoA:carbon-dioxide ligase (ADP-forming), EC 6.4.1.2
   H(+) + malonyl-CoA(5-) + ADP + phosphate <-> acetyl-CoA(4-) + ATP + bicarbonate  (intracellular)
   Genes: LS215_RS01385 [LS215_0283] or LS215_RS01390 [LS215_0284] or LS215_RS01395 [LS215_0285]
   KEGG R00742

27. Pyruvate:carbon-dioxide ligase (ADP-forming), EC 6.4.1.1
   pyruvate + ATP + bicarbonate <-> H(+) + oxaloacetate + ADP + phosphate  (intracellular)
   Genes: MetaCyc_GHOW_290_MONOMER
   KEGG R00344

28. Acetyl-CoA:formate C-acetyltransferase, EC 1.97.1.4, 2.3.1.54
   CoA + pyruvate <-> acetyl-CoA(4-) + formate  (intracellular)
   Genes: LS215_RS01805 [LS215_0368] or LS215_RS01810 [LS215_0369] or LS215_RS01815 [LS215_0370] or LS215_RS01945 [LS215_0395] or LS215_RS01950 [LS215_0396] or LS215_RS01955 [LS215_0397] or LS215_RS01960 [LS215_0398] or LS215_RS03780 [LS215_0774] or LS215_RS03790 [LS215_0776] or LS215_RS03795 [LS215_0777] or LS215_RS03800 [LS215_0778] or LS215_RS05915 [LS215_1202] or LS215_RS13470 [LS215_2701] or LS215_RS13475 [LS215_2702] or LS215_RS13590 [LS215_2725] or LS215_RS13595 [LS215_2726] or LS215_RS13600 [LS215_2727] or porB [LS215_2728] or LS215_RS14515 [LS215_2910]
   KEGG R00212

29. enzyme N6-(dihydrolipoyl)lysine:NAD+ oxidoreductase, EC 1.8.1.4
   H(+) + NADH(2-) + Enzyme N6-(lipoyl)lysine <-> dihydrolipoylprotein + NAD(+)  (intracellular)
   Genes: LS215_RS03800 [LS215_0778] or LS215_RS05915 [LS215_1202] or LS215_RS14515 [LS215_2910] or LS215_RS13240 [LS215_2657] or LS215_RS13245 [LS215_2658] or LS215_RS03780 [LS215_0774] or LS215_RS03790 [LS215_0776] or LS215_RS03795 [LS215_0777] or LS215_RS13470 [LS215_2701] or LS215_RS13475 [LS215_2702] or LS215_RS01805 [LS215_0368] or LS215_RS01810 [LS215_0369] or LS215_RS01815 [LS215_0370] or LS215_RS01945 [LS215_0395] or LS215_RS01950 [LS215_0396] or LS215_RS01955 [LS215_0397] or LS215_RS01960 [LS215_0398] or LS215_RS13590 [LS215_2725] or LS215_RS13595 [LS215_2726] or LS215_RS13600 [LS215_2727] or porB [LS215_2728]
   KEGG R07618

30. (R)-Lactaldehyde:NAD+ 2-oxidoreductase, EC 1.2.1.21, 1.2.1.23
   H2O + NAD(+) + (R)-lactaldehyde <-> 2 H(+) + NADH(2-) + (R)-lactate  (intracellular)
   KEGG R01735

31. (R)-S-Lactoylglutathione hydrolase, EC 3.1.2.6
   H(+) + (R)-lactate + glutathione <-> (R)-S-lactoylglutathionate(1-) + H2O  (intracellular)
   Genes: MetaCyc_GHOW_1024_MONOMER or MetaCyc_GHOW_2498_MONOMER
   KEGG R01736

32. ATP:pyruvate,water phosphotransferase, EC 2.7.9.2
   H2O + pyruvate + ATP <-> 2 H(+) + AMP + phosphoenolpyruvate + phosphate  (intracellular)
   Genes: ppsA [LS215_1423] or pyk [LS215_1329] or MetaCyc_GHOW_1468_MONOMER or MetaCyc_GHOW_2744_MONOMER
   KEGG R00199

33. NTP:pyruvate O2-phosphotransferase, EC 2.7.1.40
   pyruvate + ribonucleoside triphosphate <-> ribonucleoside diphosphate + phosphoenolpyruvate  (intracellular)
   Genes: pyk [LS215_1329] or ppsA [LS215_1423]
   KEGG R02320

34. Succinate:ubiquinone oxidoreductase, EC 1.3.5.1
   succinate(2-) + Ubiquinone <-> Ubiquinol + fumarate(2-)  (intracellular)
   Genes: LS215_RS00895 [LS215_0186] or LS215_RS00900 [LS215_0187] or LS215_RS00905 [LS215_0188]
   KEGG R02164

Subsystem: Pyruvate metabolism